A KEGG organism pathway
Organism: Erwinia billingiae (Prokaryotes > Bacteria > Enterobacteria > Erwinia)
Genes are placed on KEGG's reference pathway by orthology. The organism may not use every step.

[Reaction sequence 1]
(1) D-Fructose 6-phosphate => D-Glucosamine 6-phosphate. L-Glutamine + D-Fructose 6-phosphate <=> L-Glutamate + D-Glucosamine 6-phosphate (R00768, EC 2.6.1.16). Catalysed by glutamine---fructose-6-phosphate transaminase (isomerizing): EbC_43290, glmS (EbC_45840).
(2) D-Glucosamine 6-phosphate => alpha-D-Glucosamine 1-phosphate. alpha-D-Glucosamine 1-phosphate <=> D-Glucosamine 6-phosphate (R02060, EC 5.4.2.10). Catalysed by phosphoglucosamine mutase: glmM (EbC_40070).
(3) alpha-D-Glucosamine 1-phosphate => N-Acetyl-alpha-D-glucosamine 1-phosphate. Acetyl-CoA + alpha-D-Glucosamine 1-phosphate <=> CoA + N-Acetyl-alpha-D-glucosamine 1-phosphate (R05332, EC 2.3.1.157). Catalysed by bifunctional UDP-N-acetylglucosamine pyrophosphorylase / glucosamine-1-phosphate N-acetyltransferase: glmU (EbC_45850).
(4) N-Acetyl-alpha-D-glucosamine 1-phosphate => UDP-N-acetyl-alpha-D-glucosamine. UTP + N-Acetyl-alpha-D-glucosamine 1-phosphate <=> Diphosphate + UDP-N-acetyl-alpha-D-glucosamine (R00416, EC 2.7.7.23). Catalysed by bifunctional UDP-N-acetylglucosamine pyrophosphorylase / glucosamine-1-phosphate N-acetyltransferase: glmU.
(5) UDP-N-acetyl-alpha-D-glucosamine => UDP-N-acetyl-3-(1-carboxyvinyl)-D-glucosamine. Phosphoenolpyruvate + UDP-N-acetyl-alpha-D-glucosamine <=> UDP-N-acetyl-3-(1-carboxyvinyl)-D-glucosamine + Orthophosphate (R00660, EC 2.5.1.7). Catalysed by UDP-N-acetylglucosamine 1-carboxyvinyltransferase: murA (EbC_40250).
(6) UDP-N-acetyl-3-(1-carboxyvinyl)-D-glucosamine => UDP-N-acetylmuramate. UDP-N-acetylmuramate + NAD+ <=> UDP-N-acetyl-3-(1-carboxyvinyl)-D-glucosamine + NADH + H+ (R03191, EC 1.3.1.98). Catalysed by UDP-N-acetylmuramate dehydrogenase: murB (EbC_02490). Alternatively: UDP-N-acetylmuramate + NADP+ <=> UDP-N-acetyl-3-(1-carboxyvinyl)-D-glucosamine + NADPH + H+ (R03192, EC 1.3.1.98). Catalysed by UDP-N-acetylmuramate dehydrogenase: murB.

[Reaction sequence 2]
(1) Sedoheptulose 7-phosphate <=> D-glycero-beta-D-manno-Heptose 7-phosphate (R05645, EC 5.3.1.28). Catalysed by D-sedoheptulose 7-phosphate isomerase: gmhA (EbC_08770).
(2) D-glycero-beta-D-manno-Heptose 7-phosphate => D-glycero-beta-D-manno-Heptose 1,7-bisphosphate. ATP + D-glycero-beta-D-manno-Heptose 7-phosphate <=> ADP + D-glycero-beta-D-manno-Heptose 1,7-bisphosphate (R05646, EC 2.7.1.167). Catalysed by D-beta-D-heptose 7-phosphate kinase / D-beta-D-heptose 1-phosphate adenosyltransferase: hldE (EbC_38690).
(3) D-glycero-beta-D-manno-Heptose 1,7-bisphosphate => D-glycero-beta-D-manno-Heptose 1-phosphate. D-glycero-beta-D-manno-Heptose 1,7-bisphosphate + H2O <=> D-glycero-beta-D-manno-Heptose 1-phosphate + Orthophosphate (R05647, EC 3.1.3.82). Catalysed by D-glycero-D-manno-heptose 1,7-bisphosphate phosphatase: hisB (EbC_08390).
(4) D-glycero-beta-D-manno-Heptose 1-phosphate => ADP-D-glycero-beta-D-manno-heptose. ATP + D-glycero-beta-D-manno-Heptose 1-phosphate <=> Diphosphate + ADP-D-glycero-beta-D-manno-heptose (R05644, EC 2.7.7.70). Catalysed by D-beta-D-heptose 7-phosphate kinase / D-beta-D-heptose 1-phosphate adenosyltransferase: hldE.
(5) ADP-D-glycero-beta-D-manno-heptose <=> ADP-L-glycero-beta-D-manno-heptose (R05176, EC 5.1.3.20). Catalysed by ADP-L-glycero-D-manno-heptose 6-epimerase: waaD (EbC_00780).

[Reaction sequence 3]
(1) D-Ribulose 5-phosphate => D-Arabinose 5-phosphate. D-Arabinose 5-phosphate <=> D-Ribulose 5-phosphate (R01530, EC 5.3.1.13). Catalysed by arabinose-5-phosphate isomerase: EbC_40330.
(2) D-Arabinose 5-phosphate => 3-Deoxy-D-manno-octulosonate 8-phosphate. 3-Deoxy-D-manno-octulosonate 8-phosphate + Orthophosphate <=> Phosphoenolpyruvate + D-Arabinose 5-phosphate + H2O (R03254, EC 2.5.1.55). Catalysed by 2-dehydro-3-deoxyphosphooctonate aldolase (KDO 8-P synthase): kdsA (EbC_18310).
(3) 3-Deoxy-D-manno-octulosonate 8-phosphate => 3-Deoxy-D-manno-octulosonate. 3-Deoxy-D-manno-octulosonate 8-phosphate + H2O <=> 3-Deoxy-D-manno-octulosonate + Orthophosphate (R03350, EC 3.1.3.45). Catalysed by 3-deoxy-D-manno-octulosonate 8-phosphate phosphatase (KDO 8-P phosphatase): kdsC (EbC_40340).
(4) 3-Deoxy-D-manno-octulosonate => CMP-3-deoxy-D-manno-octulosonate. CTP + 3-Deoxy-D-manno-octulosonate <=> Diphosphate + CMP-3-deoxy-D-manno-octulosonate (R03351, EC 2.7.7.38). Catalysed by 3-deoxy-manno-octulosonate cytidylyltransferase (CMP-KDO synthetase): kdsB (EbC_15100).

[Reaction sequence 4]
(1) UDP-glucose => UDP-glucuronate. UDP-glucose + H2O + 2 NAD+ <=> UDP-glucuronate + 2 NADH + 2 H+ (R00286, EC 1.1.1.22). Catalysed by UDPglucose 6-dehydrogenase: ugd (EbC_24050).
(2) UDP-glucuronate => UDP-L-Ara4O. UDP-glucuronate + NAD+ <=> UDP-L-Ara4O + CO2 + NADH + H+ (R07658, EC 1.1.1.305). Catalysed by UDP-4-amino-4-deoxy-L-arabinose formyltransferase / UDP-glucuronic acid dehydrogenase (UDP-4-keto-hexauronic acid decarboxylating): arnA (EbC_12130).
(3) UDP-L-Ara4O => UDP-L-Ara4N. UDP-L-Ara4O + L-Glutamate <=> UDP-L-Ara4N + 2-Oxoglutarate (R07659, EC 2.6.1.87). Catalysed by UDP-4-amino-4-deoxy-L-arabinose-oxoglutarate aminotransferase: arnB (EbC_12110).
(4) UDP-L-Ara4N => UDP-L-Ara4FN. 10-Formyltetrahydrofolate + UDP-L-Ara4N <=> Tetrahydrofolate + UDP-L-Ara4FN (R07660, EC 2.1.2.13). Catalysed by UDP-4-amino-4-deoxy-L-arabinose formyltransferase / UDP-glucuronic acid dehydrogenase (UDP-4-keto-hexauronic acid decarboxylating): arnA.
(5) UDP-L-Ara4FN => Undecaprenyl phosphate alpha-L-Ara4FN. UDP-L-Ara4FN + di-trans,poly-cis-Undecaprenyl phosphate <=> Undecaprenyl phosphate alpha-L-Ara4FN + UDP (R07661, EC 2.4.2.53). Catalysed by undecaprenyl-phosphate 4-deoxy-4-formamido-L-arabinose transferase: arnC (EbC_12120).
(6) Undecaprenyl phosphate alpha-L-Ara4FN => Undecaprenyl phosphate alpha-L-Ara4N. Undecaprenyl phosphate alpha-L-Ara4FN + H2O <=> Undecaprenyl phosphate alpha-L-Ara4N + Formate (R07662, EC 3.5.1.-). Catalysed by undecaprenyl phosphate-alpha-L-ara4FN deformylase: EbC_12140.

[Reaction sequence 5]
(1) D-Glucose 1-phosphate => dTDP-glucose. dTTP + D-Glucose 1-phosphate <=> Diphosphate + dTDP-glucose (R02328, EC 2.7.7.24). Catalysed by glucose-1-phosphate thymidylyltransferase: rfbA (EbC_29260).
(2) dTDP-glucose => dTDP-4-oxo-6-deoxy-D-glucose. dTDP-glucose <=> dTDP-4-oxo-6-deoxy-D-glucose + H2O (R06513, EC 4.2.1.46). Catalysed by dTDP-glucose 4,6-dehydratase: rfbB (EbC_29280).
(3) dTDP-4-oxo-6-deoxy-D-glucose <=> dTDP-4-dehydro-beta-L-rhamnose (R06514, EC 5.1.3.13). Catalysed by dTDP-4-dehydrorhamnose 3,5-epimerase: rfbC (EbC_29250).
(4) dTDP-4-dehydro-beta-L-rhamnose => dTDP-L-rhamnose. dTDP-L-rhamnose + NADP+ <=> dTDP-4-dehydro-beta-L-rhamnose + NADPH + H+ (R02777, EC 1.1.1.133). Catalysed by dTDP-4-dehydrorhamnose reductase: rfbD (EbC_29270).

[Reaction sequence 6]
(1) D-Glucose 1-phosphate => dTDP-glucose. Reaction R02328 (rfbA), as in step 1 of reaction sequence 5.
(2) dTDP-glucose => dTDP-4-oxo-6-deoxy-D-glucose. Reaction R06513 (rfbB), as in step 2 of reaction sequence 5.
(3) dTDP-4-oxo-6-deoxy-D-glucose => dTDP-4-amino-4,6-dideoxy-D-galactose. dTDP-4-amino-4,6-dideoxy-D-galactose + 2-Oxoglutarate <=> dTDP-4-oxo-6-deoxy-D-glucose + L-Glutamate (R04438, EC 2.6.1.59). Catalysed by dTDP-4-amino-4,6-dideoxygalactose transaminase: rffA (EbC_02010).
(4) dTDP-4-amino-4,6-dideoxy-D-galactose => dTDP-4-acetamido-4,6-dideoxy-alpha-D-galactose. Acetyl-CoA + dTDP-4-amino-4,6-dideoxy-D-galactose <=> CoA + dTDP-4-acetamido-4,6-dideoxy-alpha-D-galactose (R10142, EC 2.3.1.210). Catalysed by dTDP-4-amino-4,6-dideoxy-D-galactose acyltransferase: wecD (EbC_02000).

[Reaction sequence 7]
(1) alpha-D-Glucose => alpha-D-Glucose 6-phosphate. ATP + alpha-D-Glucose <=> ADP + alpha-D-Glucose 6-phosphate (R01786, EC 2.7.1.2). Catalysed by glucokinase: glk (EbC_32510); glucokinase: EbC_43300.
(2) alpha-D-Glucose 6-phosphate => D-Glucose 1-phosphate. D-Glucose 1-phosphate <=> alpha-D-Glucose 6-phosphate (R00959, EC 5.4.2.2). Catalysed by phosphoglucomutase: pgm (EbC_12800).
(3) D-Glucose 1-phosphate => UDP-glucose. UTP + D-Glucose 1-phosphate <=> Diphosphate + UDP-glucose (R00289, EC 2.7.7.9). Catalysed by UTP--glucose-1-phosphate uridylyltransferase: galU (EbC_24060), galF (EbC_29300).

[Reaction sequence 8]
(1) alpha-D-Galactose => alpha-D-Galactose 1-phosphate. ATP + alpha-D-Galactose <=> ADP + alpha-D-Galactose 1-phosphate (R01092, EC 2.7.1.6). Catalysed by galactokinase: galK (EbC_13240).
(2) alpha-D-Galactose 1-phosphate => UDP-alpha-D-galactose. UDP-glucose + alpha-D-Galactose 1-phosphate <=> D-Glucose 1-phosphate + UDP-alpha-D-galactose (R00955, EC 2.7.7.12). Catalysed by UDPglucose--hexose-1-phosphate uridylyltransferase: galT (EbC_13250).

[Reaction sequence 9]
(1) UDP-N-acetyl-alpha-D-glucosamine <=> UDP-N-acetyl-D-mannosamine (R00420, EC 5.1.3.14). Catalysed by UDP-N-acetylglucosamine 2-epimerase (non-hydrolysing): wecB (EbC_01980).
(2) UDP-N-acetyl-D-mannosamine => UDP-N-acetyl-D-mannosaminouronate. UDP-N-acetyl-D-mannosamine + 2 NAD+ + H2O <=> UDP-N-acetyl-D-mannosaminouronate + 2 NADH + 2 H+ (R03317, EC 1.1.1.336). Catalysed by UDP-N-acetyl-D-mannosaminuronic acid dehydrogenase: EbC_01990.

[Reaction sequence 10 (genes listed for only part of it)]
(1) Sedoheptulose 7-phosphate <=> D-glycero-alpha-D-manno-Heptose 7-phosphate (R09769, EC 5.3.1.28). Catalysed by D-sedoheptulose 7-phosphate isomerase: gmhA.
(2) D-glycero-alpha-D-manno-Heptose 7-phosphate => D-glycero-alpha-D-manno-Heptose 1,7-bisphosphate. Reaction R09770. No gene is listed for this step.
(3) D-glycero-alpha-D-manno-Heptose 1,7-bisphosphate => D-glycero-alpha-D-manno-Heptose 1-phosphate. D-glycero-alpha-D-manno-Heptose 1,7-bisphosphate + H2O <=> D-glycero-alpha-D-manno-Heptose 1-phosphate + Orthophosphate (R09771, EC 3.1.3.83). Catalysed by D-glycero-D-manno-heptose 1,7-bisphosphate phosphatase: hisB.
(4) D-glycero-alpha-D-manno-Heptose 1-phosphate => GDP-D-glycero-alpha-D-manno-heptose. Reaction R09772. No gene is listed for this step.

[Further reactions]
D-Fructose 6-phosphate <=> D-Mannose 6-phosphate. D-Mannose 6-phosphate <=> D-Fructose 6-phosphate (R00772, EC 5.3.1.8). Catalysed by mannose-6-phosphate isomerase: manA (EbC_19730).
1,6-Anhydro-N-acetyl-beta-muramate => N-Acetylmuramic acid 6-phosphate. ATP + 1,6-Anhydro-N-acetyl-beta-muramate + H2O <=> ADP + N-Acetylmuramic acid 6-phosphate (R12755, EC 2.7.1.170). Catalysed by anhydro-N-acetylmuramic acid kinase: anmK (EbC_19300).
N-Acetyl-D-glucosamine => N-Acetyl-D-glucosamine 6-phosphate. ATP + N-Acetyl-D-glucosamine <=> ADP + N-Acetyl-D-glucosamine 6-phosphate (R01201, EC 2.7.1.59). Catalysed by N-acetylglucosamine kinase: nagK (EbC_16770).
UDP-glucuronate <=> UDP-D-galacturonate (R01385, EC 5.1.3.6). Catalysed by UDP-glucuronate 4-epimerase: wbnF (EbC_24040).
UDP-glucose <=> UDP-alpha-D-galactose (R00291, EC 5.1.3.2). Catalysed by UDP-glucose 4-epimerase: galE (EbC_29290).
D-Glucose 1-phosphate => ADP-glucose. ATP + D-Glucose 1-phosphate <=> Diphosphate + ADP-glucose (R00948, EC 2.7.7.27). Catalysed by glucose-1-phosphate adenylyltransferase: glgC (EbC_42210).
alpha-D-Glucose 6-phosphate <=> D-Fructose 6-phosphate (R13199, EC 5.3.1.9). Catalysed by glucose-6-phosphate isomerase: pgi (EbC_02990).
D-Fructose => D-Fructose 6-phosphate. ATP + D-Fructose <=> ADP + D-Fructose 6-phosphate (R00760, EC 2.7.1.4). Catalysed by fructokinase: yajF (EbC_09560).

Name of this pathway: Biosynthesis of nucleotide sugars - Erwinia billingiae
KEGG pathway ebi01250
Class: Pathway map

[Modules complete in this genome]
CMP-KDO biosynthesis, ribulose-5P => CMP-KDO (M00063)
ADP-LDmanHep biosynthesis, sedoheptulose-7P => ADP-LDmanHep (M00064)
UDP-Glc biosynthesis, Glc => UDP-Glc (M00549)
Und-P-alpha-L-Ara4N biosynthesis, UDP-Glc => UDP-L-Ara4FN => Und-P-alpha-L-Ara4N (M00761)
UDP-Gal biosynthesis, Gal => UDP-Gal (M00554)
dTDP-L-Rha biosynthesis, Glc-1P => dTDP-L-Rha (M00793)
UDP-GlcNAc biosynthesis, prokaryotes, Fru-6P => UDP-GlcNAc (M00909)
UDP-MurNAc biosynthesis, Fru-6P => UDP-MurNAc (M00995)
UDP-GlcA/GalA biosynthesis, UDP-Glc => UDP-GlcA => UDP-GalA (M00999)
UDP-ManNAcA biosynthesis, UDP-GlcNAc => UDP-ManNAcA (M01014)
dTDP-D-Fuc4NAc biosynthesis, Glc-1P => dTDP-D-Fuc4NAc (M01025)
